One subsystem of Path2Models BMID000000142281, a genome-scale metabolic model of Burkholderia cepacia GG4: 22 reactions and 25 genes.
The model assigns no subsystems; reactions are grouped by the KEGG pathway of their KEGG reaction, so a group may be only a fragment of its pathway. Arrows are two-way because the pipeline did not curate directions.

- H(+) + CMP + 3-sn-phosphatidyl-L-serine ⇌ a CDP-diacylglycerol + L-serine in the intracellular. CDP-diacylglycerol:L-serine 3-phosphatidyltransferase (EC 2.7.8.8), encoded by GEM_1150. KEGG R01800.
- H(+) + diphosphate(3-) + a CDP-diacylglycerol ⇌ H(+) + a 1,2-diacylglycerol-3-phosphate + CTP(3-) in the intracellular. CTP:phosphatidate cytidyltransferase (EC 2.7.7.41), encoded by GEM_1426 or GEM_2057. KEGG R01799.
- a 1,2-diacylglycerol-3-phosphate + CoA ⇌ 1-acyl-sn-glycerol 3-phosphate + acyl-CoA in the intracellular. acyl-CoA:1-acyl-sn-glycerol-3-phosphate 2-O-acyltransferase (EC 2.3.1.51), encoded by GEM_0742 or GEM_2657. KEGG R02241.
- CoA + 1-acyl-sn-glycerol 3-phosphate ⇌ acyl-CoA + sn-glycerol 3-phosphate(2-) in the intracellular. acyl-CoA:sn-glycerol-3-phosphate 1-O-acyltransferase (EC 2.3.1.15), encoded by GEM_0873 or GEM_2399. KEGG R00851.
- H2O + sn-glycerol 3-phosphate(2-) ⇌ H(+) + 1,2-diacyl-sn-glycerol + sn-glycerol 3-phosphate(2-) in the intracellular. Phosphatidylglycerol cholinephosphohydrolase (EC 3.1.4.3), encoded by GEM_0283 or GEM_0485 or GEM_2347 or GEM_4286. KEGG R02027.
- H(+) + a 1,2-diacylglycerol-3-phosphate + ADP ⇌ ATP + 1,2-diacyl-sn-glycerol in the intracellular. ATP:1,2-diacylglycerol 3-phosphotransferase (EC 2.7.1.107), encoded by GEM_1139. KEGG R02240.
- H(+) + choline phosphate + 1,2-diacyl-sn-glycerol ⇌ a 1,2-diacyl-sn-glycero-3-phosphocholine + H2O in the intracellular. Phosphatidylcholine cholinephosphohydrolase (EC 3.1.4.3), encoded by GEM_0283 or GEM_0485 or GEM_2347 or GEM_4286. KEGG R01312.
- H2O + sn-glycero-3-phosphoethanolamine zwitterion ⇌ phosphoethanolamine + 1,2-diacyl-sn-glycerol in the intracellular. Phosphatidylethanolamine ethanolaminephosphohydrolase (EC 3.1.4.3), encoded by GEM_0283 or GEM_0485 or GEM_2347 or GEM_4286. KEGG R02052.
- 1,2-diacyl-sn-glycerol + phosphate ⇌ a 1,2-diacylglycerol-3-phosphate + H2O in the intracellular. 1,2-diacyl-sn-glycerol 3-phosphate phosphohydrolase (EC 3.1.3.4, 3.1.3.81), encoded by GEM_1139. KEGG R02239.
- H(+) + a 1,2-diacylglycerol-3-phosphate + CDP ⇌ 1,2-diacyl-sn-glycerol + CTP(3-) in the intracellular. CTP:1,2-diacyl-sn-glycerol 3-phosphotransferase (EC 2.7.1.174), encoded by GEM_1139. KEGG R09944.
- H2O + sn-glycero-3-phosphoethanolamine zwitterion ⇌ H(+) + ethanolamine + sn-glycerol 3-phosphate(2-) in the intracellular. sn-Glycero-3-phosphoethanolamine glycerophosphohydrolase (EC 3.1.4.2, 3.1.4.46), encoded by GEM_3122 or GEM_4359. KEGG R01470.
- NH4(+) + acetaldehyde ⇌ ethanolamine in the intracellular. ethanolamine ammonia-lyase (acetaldehyde-forming) (EC 4.3.1.7), encoded by GEM_0122 or GEM_0123. KEGG R00749.
- ethanolamine + 3-sn-phosphatidyl-L-serine ⇌ sn-glycero-3-phosphoethanolamine zwitterion + L-serine in the intracellular. L-1-phosphatidylethanolamine:L-serine phosphatidyltransferase (EC 2.7.8.29), encoded by GEM_1149 or GEM_4736. KEGG R07376.
- H(+) + 3-sn-phosphatidyl-L-serine ⇌ CO(2) + sn-glycero-3-phosphoethanolamine zwitterion in the intracellular. Phsophatidyl-L-serine carboxy-lyase (EC 4.1.1.65), encoded by GEM_1149 or GEM_4736. KEGG R02055.
- H(+) + NADH(2-) + glycerone phosphate ⇌ sn-glycerol 3-phosphate(2-) + NAD(+) in the intracellular. sn-Glycerol-3-phosphate:NAD+ 2-oxidoreductase (EC 1.1.1.261, 1.1.1.8, 1.1.1.94), encoded by GEM_0586. KEGG R00842.
- H(+) + NADPH + glycerone phosphate ⇌ NADP(+) + sn-glycerol 3-phosphate(2-) in the intracellular. sn-Glycerol-3-phosphate:NADP+ 2-oxidoreductase (EC 1.1.1.261, 1.1.1.94), encoded by GEM_0586. KEGG R00844.
- H(+) + sn-glycerol 3-phosphate(2-) + FAD ⇌ H(+) + FADH2 + glycerone phosphate in the intracellular. sn-Glycerol-3-phosphate:(acceptor) 2-oxidoreductase (EC 1.1.5.3, 1.1.99.5), encoded by GEM_0760. KEGG R00848.
- H2O + 3-(3-sn-phosphatidyl)-sn-glycerol 1-phosphate ⇌ sn-glycerol 3-phosphate(2-) + phosphate in the intracellular. Phosphatidylglycerophosphate phosphohydrolase (EC 3.1.3.27), encoded by GEM_2893. KEGG R02029.
- H2O + L-alpha-glycerophosphocholine ⇌ H(+) + sn-glycerol 3-phosphate(2-) + choline in the intracellular. sn-Glycero-3-phosphocholine glycerophosphohydrolase (EC 3.1.4.2, 3.1.4.46), encoded by GEM_3122 or GEM_4359. KEGG R01030.
- H(+) + CMP + 3-(3-sn-phosphatidyl)-sn-glycerol 1-phosphate ⇌ a CDP-diacylglycerol + sn-glycerol 3-phosphate(2-) in the intracellular. CDP-diacylglycerol:sn-glycerol-3-phosphate 3-phosphatidyltransferase (EC 2.7.8.5), encoded by GEM_2055 or GEM_2375. KEGG R01801.
- H(+) + CMP + a cardiolipin ⇌ a CDP-diacylglycerol + sn-glycerol 3-phosphate(2-) in the intracellular. CDP-diacylglycerol:phosphatidylglycerol 3-phosphatidyltransferase (EC 2.7.8.-, 2.7.8.5), encoded by GEM_0718 or GEM_1407. KEGG R02030.
- alditol + a cardiolipin ⇌ 2 sn-glycerol 3-phosphate(2-) in the intracellular. R07390 (EC 2.7.8.-), encoded by GEM_0718 or GEM_1407. KEGG R07390.

Subsystem: Glycerophospholipid metabolism